Model Exported from COBRA Toolbox (emilpaulitz/PCM): phosphatidylglycerol synthesis, chloroplast
Organism: an organism or community that the file does not name
6 reactions and 6 genes.

- O2, oxygen [chloroplast] + 2 H+, proton [chloroplast] + 2 Reduced ferredoxin [chloroplast] + [GP0401] PG(18:1(9Z)/16:0), prokaryotic [chloroplastMembrane] + 43.232 prot_G00439 [chloroplast] -> 2 H2O, water [chloroplast] + 2 Oxidized ferredoxin [chloroplast] + [GP0401] PG(18:1(9Z)/16:1(3E)), prokaryotic [chloroplastMembrane]. palmitoyl-glycerolipid 3-E-desaturase (EC 1.14.19.43), encoded by ATZin9_2G23750.
- H2O, water [chloroplast] + [GP0501] PGP(18:1(9Z)/16:0), prokaryotic [chloroplastMembrane] + 0.374213 prot_G00691 [chloroplast] -> Orthophosphate [chloroplast] + [GP0401] PG(18:1(9Z)/16:0), prokaryotic [chloroplastMembrane]. phosphatidylglycerol-phosphate phosphatase (EC 3.1.3.27), encoded by ATZin9_3G53880.
- O2, oxygen [chloroplast] + 2 H+, proton [chloroplast] + 2 Reduced ferredoxin [chloroplast] + [GP0401] PG(18:1(9Z)/16:0), prokaryotic [chloroplastMembrane] + 49.8987 prot_G01028 [chloroplast] -> 2 H2O, water [chloroplast] + 2 Oxidized ferredoxin [chloroplast] + [GP0401] PG(18:1(9Z)/16:1(3E)), prokaryotic [chloroplastMembrane]. palmitoyl-glycerolipid 3-E-desaturase (EC 1.14.19.43), encoded by ATZin9_4G34450.
- O2, oxygen [chloroplast] + 2 H+, proton [chloroplast] + 2 Reduced ferredoxin [chloroplast] + [GP0401] PG(18:1(9Z)/16:1(3E)), prokaryotic [chloroplastMembrane] + 91.6879 prot_G01027 [chloroplast] -> 2 H2O, water [chloroplast] + 2 Oxidized ferredoxin [chloroplast] + [GP0401] PG(18:2(9Z,12Z)/16:1(3E)), prokaryotic [chloroplastMembrane]. omega-6 fatty acid desaturase, chloroplastic (EC 1.14.19.23), encoded by ATZin9_4G38430.
- O2, oxygen [chloroplast] + 2 H+, proton [chloroplast] + 2 Reduced ferredoxin [chloroplast] + [GP0401] PG(18:2(9Z,12Z)/16:1(3E)), prokaryotic [chloroplastMembrane] + 70.4592 prot_G00810 [chloroplast] -> 2 H2O, water [chloroplast] + 2 Oxidized ferredoxin [chloroplast] + [GP0401] PG(18:3(9Z,12Z,15Z)/16:1(3E)), prokaryotic [chloroplastMembrane]. sn-2 acyl-lipid omega-3 desaturase, chloroplastic (EC 1.14.19.35), encoded by ATZin9_3G20040.
- O2, oxygen [chloroplast] + 2 H+, proton [chloroplast] + 2 Reduced ferredoxin [chloroplast] + [GP0401] PG(18:2(9Z,12Z)/16:1(3E)), prokaryotic [chloroplastMembrane] + 69.0637 prot_G01387 [chloroplast] -> 2 H2O, water [chloroplast] + 2 Oxidized ferredoxin [chloroplast] + [GP0401] PG(18:3(9Z,12Z,15Z)/16:1(3E)), prokaryotic [chloroplastMembrane]. sn-2 acyl-lipid omega-3 desaturase, chloroplastic (EC 1.14.19.35), encoded by ATZin9_5G14350.

Genes: ATZin9_2G23750, ATZin9_4G34450, ATZin9_4G38430, ATZin9_3G20040, ATZin9_5G14350, ATZin9_3G53880